One subsystem of Path2Models BMID000000140732, a genome-scale metabolic model of Methanococcus maripaludis (strain C5 / ATCC BAA-1333): 1 reaction and 6 genes.
The model assigns no subsystems; reactions are grouped by the KEGG pathway of their KEGG reaction, so a group may be only a fragment of its pathway. Arrows are two-way because the pipeline did not curate directions.

reaction | equation | compartment | EC | gene rule | PMID
R08034 | 2,4-Diamino-6-nitrotoluene <=> 2,4-Diamino-6-hydroxylaminotoluene | intracellular | 1.12.7.2, 1.12.99.6, 1.2.7.1, 1.2.7.4, 1.2.99.2, 2.1.1.245 | MMARC5_RS00365 [MmarC5_0070] or porD [MmarC5_0071] or porA [MmarC5_0072] or porB [MmarC5_0073] or MMARC5_RS00385 [MmarC5_0074] or MMARC5_RS00390 [MmarC5_0075] | -

Subsystem: Nitrotoluene degradation